16bestgem Phaeodactylum tricornutum: ethanol degradation II
Organism: Phaeodactylum tricornutum
3 reactions and 24 genes.

1. iron-containing dehydrogenase (ALCOHOL-DEHYDROG-RXN)
   ethanol + NAD+ <=> acetaldehyde + NADH + H+  (cytosol)
   Genes: (PHATRDRAFT_52208 and PHATRDRAFT_30246) or (PHATRDRAFT_17427) or (PHATRDRAFT_19659) or (PHATRDRAFT_51114 and PHATRDRAFT_21608) or (PHATRDRAFT_19835) or (PHATRDRAFT_52208) or (PHATRDRAFT_48469) or (PHATRDRAFT_12757)

2. aldehyde dehydrogenase (RXN66-3)
   acetaldehyde + H2O + NAD+ => acetate + NADH + 2 H+  (cytosol)
   Genes: (PHATRDRAFT_16540) or (PHATR_10196) or (PHATRDRAFT_45886 and PHATRDRAFT_bd976) or (PHATRDRAFT_20445) or (PHATR_43900) or (PHATR_28191) or (PHATRDRAFT_43604) or (PHATRDRAFT_23467) or (PHATRDRAFT_31906)

3. acetyl-coenzyme A synthetase (ACETATE--COA-LIGASE-RXN)
   CoA + acetate + ATP <=> acetyl-CoA + diphosphate + AMP  (cytosol)
   Genes: (PHATRDRAFT_17720) or (PHATRDRAFT_bd645 and PHATRDRAFT_22974) or (PHATRDRAFT_20143) or (PHATRDRAFT_22974) or (PHATR_645)